One subsystem of iCV675 (Cecilio8422/iHol_GSMM), a genome-scale metabolic model of an organism or community that the file does not name: 16 reactions and 4 genes.

1. murein D,D-endopeptidase (murein4px4px4p) (periplasm)
   H2O + three disacharide linked murein units (tetrapeptide crosslinked tetrapeptide (A2pm->D-ala) & tetrapeptide corsslinked tetrapeptide (A2pm->D-ala)) (middle of chain) → three disacharide linked murein units (tetrapeptide crosslinked tetrapeptide (A2pm->D-ala), one uncrosslinked tetrapaptide) (middle of chain)  (d)
   Genes: RBRH_01303

2. N-Acetyl-D-glucosamine(anhydrous)N-Acetylmuramyl-tetrapeptide amidase (periplasm)
   N-Acetyl-D-glucosamine(anhydrous)N-Acetylmuramyl-tetrapeptide + H2O → L-alanine-D-glutamate-meso-2,6-diaminoheptanedioate-D-alanine + N-Acetyl-D-glucosamine(anhydrous)N-Acetylmuramic acid  (d)
   Genes: RBRH_03339

3. tetrapeptide L,D-carboxypeptidase (periplasm)
   L-alanine-D-glutamate-meso-2,6-diaminoheptanedioate-D-alanine + H2O → L-alanine-D-glutamate-meso-2,6-diaminoheptanedioate + D-Alanine  (d)

4. GlcNAc-anhMurNAc transport in via proton symport (periplasm)
   N-Acetyl-D-glucosamine(anhydrous)N-Acetylmuramic acid [d] + H+ [d] → N-Acetyl-D-glucosamine(anhydrous)N-Acetylmuramic acid [boundary] + H+ [boundary]
   Genes: RBRH_00996

5. N-Acetyl-D-glucosamine(anhydrous)N-Acetylmuramyl beta -1,4-N-acetylglucosaminidase
   N-Acetyl-D-glucosamine(anhydrous)N-Acetylmuramic acid + H2O → N-Acetyl-D-glucosamine + 1,6-anhydrous-N-Acetylmuramate  (boundary)
   Genes: RBRH_02441

6. N-Acetyl-D-glucosamine(anhydrous)N-Acetylmuramyl-tetrapeptide L,D-carboxypeptidase (periplasmic)
   N-Acetyl-D-glucosamine(anhydrous)N-Acetylmuramyl-tetrapeptide + H2O → D-Alanine + N-Acetyl-D-glucosamine(anhydrous)N-Acetylmuramyl-tripeptide  (d)

7. N-Acetyl-D-glucosamine(anhydrous)N-Acetylmuramyl-tripeptide amidase (periplasm)
   N-Acetyl-D-glucosamine(anhydrous)N-Acetylmuramyl-tripeptide + H2O → L-alanine-D-glutamate-meso-2,6-diaminoheptanedioate + N-Acetyl-D-glucosamine(anhydrous)N-Acetylmuramic acid  (d)
   Genes: RBRH_03339

8. GlcNAc-anhMurNAc tripeptide transport in via proton symport (periplasm)
   N-Acetyl-D-glucosamine(anhydrous)N-Acetylmuramyl-tripeptide [d] + H+ [d] → N-Acetyl-D-glucosamine(anhydrous)N-Acetylmuramyl-tripeptide [boundary] + H+ [boundary]
   Genes: RBRH_00996

9. N-Acetyl-D-glucosamine(anhydrous)N-Acetylmuramyl-tripeptide beta -1,4-N-acetylglucosaminidase
   N-Acetyl-D-glucosamine(anhydrous)N-Acetylmuramyl-tripeptide + H2O → N-Acetyl-D-glucosamine + 1,6-anhydrous-N-Acetylmuramyl-tripeptide  (boundary)
   Genes: RBRH_02441

10. GlcNAc-anhMurNAc tetrapeptide transport in via proton symport (periplasm)
   N-Acetyl-D-glucosamine(anhydrous)N-Acetylmuramyl-tetrapeptide [d] + H+ [d] → N-Acetyl-D-glucosamine(anhydrous)N-Acetylmuramyl-tetrapeptide [boundary] + H+ [boundary]
   Genes: RBRH_00996

11. N-Acetyl-D-glucosamine(anhydrous)N-Acetylmuramyl-tetrapeptide beta -1,4-N-acetylglucosaminidase
   N-Acetyl-D-glucosamine(anhydrous)N-Acetylmuramyl-tetrapeptide + H2O → N-Acetyl-D-glucosamine + 1,6-anhydrous-N-Acetylmuramyl-tetrapeptide  (boundary)
   Genes: RBRH_02441

12. murein D,D-endopeptidase (murein4px4p) (periplasm)
   H2O + two disacharide linked murein units, tetrapeptide corsslinked tetrapeptide (A2pm->D-ala) (middle of chain) → two linked disacharide tetrapeptide murein units (uncrosslinked, middle of chain)  (d)
   Genes: RBRH_01303

13. murein D,D-endopeptidase (murein3px4p) (periplasm)
   H2O + two disacharide linked murein units, tripeptide crosslinked tetrapeptide (A2pm->D-ala) (middle of chain) → two linked disacharide tetrapeptide and tripeptide murein units (uncrosslinked, middle of chain)  (d)
   Genes: RBRH_01303

14. murein D,D-endopeptidase (murein5px4p) (periplasm)
   H2O + two disacharide linked murein units, pentapeptide crosslinked tetrapeptide (A2pm->D-ala) (middle of chain) → two linked disacharide pentapeptide and tetrapeptide murein units (uncrosslinked, middle of chain)  (d)
   Genes: RBRH_01303

15. murein L,D-endopeptidase (murein3px3p) (periplasm)
   H2O + two disacharide linked murein units, tripeptide crosslinked tripeptide (A2pm->A2pm) (middle of chain) → two linked disacharide tripeptide murein units (uncrosslinked, middle of chain)  (d)

16. murein L,D-endopeptidase (murein5px3p) (periplasm)
   H2O + two disacharide linked murein units, pentapeptide corsslinked tripeptide (A2pm->A2pm) (middle of chain) → two linked disacharide pentapeptide and tripeptide murein units (uncrosslinked, middle of chain)  (d)

Genes: RBRH_01303, RBRH_02441, RBRH_03339, RBRH_00996

Subsystem: Murein Recycling